A KEGG organism pathway
Organism: Curtobacterium sp. YC1 (Prokaryotes > Bacteria > Actinomycetota > Curtobacterium)
Derived from the reference map by orthology, which does not show that the pathway is active here.
Only part of this genome's gene assignments is listed here.

Reaction sequence 1 (genes listed for only part of it):
1. D-Galactose => alpha-D-Galactose. Reaction R10619.
2. alpha-D-Galactose => alpha-D-Galactose 1-phosphate. ATP + alpha-D-Galactose <=> ADP + alpha-D-Galactose 1-phosphate (R01092, EC 2.7.1.6). Catalysed by galactokinase: galK (I8920_13950).
3. alpha-D-Galactose 1-phosphate + UDP-glucose <=> UDP-alpha-D-galactose + D-Glucose 1-phosphate. UDP-glucose + alpha-D-Galactose 1-phosphate <=> D-Glucose 1-phosphate + UDP-alpha-D-galactose (R00955, EC 2.7.7.12). Catalysed by UDPglucose--hexose-1-phosphate uridylyltransferase: galT (I8920_13945).
4. UDP-alpha-D-galactose <=> UDP-glucose. UDP-glucose <=> UDP-alpha-D-galactose (R00291, EC 5.1.3.2). Catalysed by UDP-glucose 4-epimerase: galE (I8920_02150), galE (I8920_10120).

Further reactions:
- D-Tagatose 6-phosphate <=> D-Tagatose 1,6-bisphosphate. D-Tagatose 6-phosphate + ATP <=> D-Tagatose 1,6-bisphosphate + ADP (R03236, EC 2.7.1.11). Catalysed by ATP-dependent phosphofructokinase / diphosphate-dependent phosphofructokinase: I8920_00620.
- D-Galactose <=> D-Tagatose (R13545, EC 5.3.1.4). Catalysed by L-arabinose isomerase: araA (I8920_11860).
- alpha-D-Galactosyl-(1->3)-1D-myo-inositol <=> D-Galactose + myo-Inositol. alpha-D-Galactosyl-(1->3)-1D-myo-inositol + H2O <=> myo-Inositol + D-Galactose (R01194, EC 3.2.1.22). Catalysed by alpha-galactosidase: melA (I8920_12260); alpha-galactosidase: I8920_11615, I8920_12270.
- Raffinose => Sucrose. Raffinose + H2O <=> D-Galactose + Sucrose (R01103, EC 3.2.1.22). Catalysed by alpha-galactosidase: melA; alpha-galactosidase: I8920_11615, I8920_12270.
- Sucrose => D-Glucose + D-Fructose. Sucrose + H2O <=> D-Fructose + D-Glucose (R00801, EC 3.2.1.20). Catalysed by alpha-glucosidase: I8920_01665, I8920_11770.
- Melibiose => D-Galactose + D-Glucose. Melibiose + H2O <=> D-Galactose + D-Glucose (R01101, EC 3.2.1.22). Catalysed by alpha-galactosidase: melA; alpha-galactosidase: I8920_11615, I8920_12270.
- Stachyose => D-Galactose + Raffinose. Stachyose + H2O <=> Raffinose + D-Galactose (R03634, EC 3.2.1.22). Catalysed by alpha-galactosidase: melA; alpha-galactosidase: I8920_11615, I8920_12270.
- D-Gal alpha 1->6D-Gal alpha 1->6D-Glucose => Melibiose + D-Galactose. D-Gal alpha 1->6D-Gal alpha 1->6D-Glucose + H2O <=> D-Galactose + Melibiose (R05549, EC 3.2.1.22). Catalysed by alpha-galactosidase: melA; alpha-galactosidase: I8920_11615, I8920_12270.
- D-Glucose 1-phosphate <=> UDP-glucose. UTP + D-Glucose 1-phosphate <=> Diphosphate + UDP-glucose (R00289, EC 2.7.7.9). Catalysed by UTP--glucose-1-phosphate uridylyltransferase: galU (I8920_13415).
- 3-beta-D-Galactosyl-sn-glycerol <=> Glycerol + D-Galactose. 3-beta-D-Galactosyl-sn-glycerol + H2O <=> D-Galactose + Glycerol (R01104, EC 3.2.1.22). Catalysed by alpha-galactosidase: melA; alpha-galactosidase: I8920_11615, I8920_12270.
- Epimelibiose <=> D-Mannose + D-Galactose. Epimelibiose + H2O <=> D-Mannose + D-Galactose (R01329, EC 3.2.1.22). Catalysed by alpha-galactosidase: melA; alpha-galactosidase: I8920_11615, I8920_12270.
- Melibiitol <=> D-Sorbitol + D-Galactose. Melibiitol + H2O <=> D-Sorbitol + D-Galactose (R02926, EC 3.2.1.22). Catalysed by alpha-galactosidase: melA; alpha-galactosidase: I8920_11615, I8920_12270.

This pathway is Galactose metabolism - Curtobacterium sp. YC1.
KEGG pathway cuy00052
Class: Metabolism > Carbohydrate metabolism

Modules complete in this genome:
- Galactose degradation, Leloir pathway, galactose => alpha-D-glucose-1P (M00632)
- UDP-Gal biosynthesis, Gal => UDP-Gal (M00554)
